SRR9220127.asm1 (Gibbons-Lab/2021_microbiome_course_data): Oxidoreduction of electron transfer metabolites
Organism: an organism or community that the file does not name
4 reactions and 6 genes.
The model file names no subsystems; reactions are grouped by the subsystem or pathway that their identifiers have in BiGG, VMH, KEGG or MetaCyc, so a group may be only a fragment of its pathway.

- Formate + Nicotinamide adenine dinucleotide phosphate => CO2 + Nicotinamide adenine dinucleotide phosphate - reduced in the cytosol. FORMATE-DEHYDROGENASE-NADP+-RXN, encoded by k141_538_76 or k141_92_19.
- Oxidized ferredoxin + Hydrogen => Reduced ferredoxin + 2 H+ in the cytosol. FNRR3, encoded by k141_457_4.
- 4.5 H+ [cytosol] + Nicotinamide adenine dinucleotide - reduced [cytosol] + Ubiquinone-8 [cytosol] => 3.5 H+ [extracellular space] + Nicotinamide adenine dinucleotide [cytosol] + Ubiquinol-8 [cytosol]. NADH dehydrogenase (ubiquinone-8 & 3.5 protons) (EC 1.6.5.3), encoded by k141_648_32. MetaNetX MNXR101873.
- H+ + Nicotinamide adenine dinucleotide phosphate - reduced + Succinyl-CoA <=> Coenzyme A + Nicotinamide adenine dinucleotide phosphate + Succinic semialdehyde in the cytosol. Succinyl-coA reductase (NADPH) (EC 1.2.1.76), encoded by k141_682_8 or k141_701_59. Rhea 26450, 26451; KEGG R09280; MetaNetX MNXR104542.

Genes: k141_538_76, k141_92_19, k141_457_4, k141_648_32, k141_682_8, k141_701_59